Propanoate metabolism in Staphylococcus sp. SM3655
Subsystem of 2807625.3 (emmamglass/PATHGENN), a genome-scale metabolic model of Staphylococcus sp. SM3655. It holds 7 reactions and 10 genes.
The model file names no subsystems; reactions are grouped by the subsystem or pathway that their identifiers have in BiGG, VMH, KEGG or MetaCyc, so a group may be only a fragment of its pathway.
Gene identifiers with a prefix, such as sau:SA1533, appear to be sequence matches in KEGG and can belong to other species.

1. ATP:propanoate phosphotransferase (rxn28091_c), EC 2.7.2.1, 2.7.2.15
   Propionate + ATP <-> ADP + Propionyl phosphate  (cytosol)
   Genes: sau:SA1533

2. PTAALT-RXN (rxn28107_c), EC 2.3.1.-, 2.3.1.222, 2.3.1.8
   Propionyl-CoA + Phosphate <-> Propionyl phosphate + CoA  (cytosol)
   Genes: sam:MW0543 or orh:Ornrh_2294

3. Lactoyl-Coa:Propanoate Coa-Transferase (rxn01056_c), EC 2.8.3.-, 2.8.3.1
   Lactoyl-CoA + Propionate <-> L-Lactate + Propionyl-CoA  (cytosol)
   Genes: suv:SAVC_00915

4. 2-Oxobutanoate formate lyase (rxn35425_c), EC 2.3.1.-, 2.3.1.54
   CoA + 2-Oxobutyrate <-> Formate + Propionyl-CoA  (cytosol)
   Genes: sau:SA0218

5. Propionyladenylate:Coa Propionyltransferase (rxn35424_c), EC 6.2.1.1, 6.2.1.17
   CoA + Propionyladenylate <-> AMP + H+ + Propionyl-CoA  (cytosol)
   Genes: sau:SA2402 or sar:SAR1811 or lok:Loa_02491

6. 2-Hydroxybutyrate:NAD+ oxidoreductase (rxn00741_c), EC 1.1.1.27
   2-Hydroxybutyrate + NAD <-> NADH + H+ + 2-Oxobutyrate  (cytosol)
   Genes: sau:SA0232 or sam:MW2521

7. ATP:propanoate adenyltransferase (rxn35418_c), EC 6.2.1.1, 6.2.1.17
   ATP + Propionate -> Propionyladenylate + PPi  (cytosol)
   Genes: sau:SA2402 or sar:SAR1811 or lok:Loa_02491

Genes: sam:MW0543, orh:Ornrh_2294, sau:SA0218, sau:SA1533, suv:SAVC_00915, sau:SA0232, sam:MW2521, sau:SA2402, sar:SAR1811, lok:Loa_02491